L-aspartate degradation I in an organism or community that the file does not name
Subsystem of miBC2022_Adlercreutzia_murintestinalis_DSM112345-draft (thh32/MiMiC2), a genome-scale metabolic model of an organism or community that the file does not name. It holds 7 reactions and 3 genes.

reaction | equation | compartment | EC | gene rule | PMID
L-Aspartate:2-oxoglutarate aminotransferase | 2-Oxoglutarate + L-Aspartate ⇌ L-Glutamate + Oxaloacetate | cytosol | 2.6.1.1 | NODE_23_length_30462_cov_14.900444_18678_17551 | -
L-Phenylalanine:2-oxoglutarate aminotransferase | 2-Oxoglutarate + L-Phenylalanine ⇌ L-Glutamate + Phenylpyruvate | cytosol | 2.6.1.1, 2.6.1.57, 2.6.1.27 | NODE_12_length_66642_cov_15.469842_31195_32427 or NODE_23_length_30462_cov_14.900444_18678_17551 or NODE_4_length_115704_cov_15.008121_91026_92030 | -
L-Tyrosine:2-oxoglutarate aminotransferase | 2-Oxoglutarate + L-Tyrosine ⇌ L-Glutamate + p-hydroxyphenylpyruvate | cytosol | 2.6.1.1 | NODE_23_length_30462_cov_14.900444_18678_17551 or NODE_4_length_115704_cov_15.008121_91026_92030 | -
L-Cysteine:2-oxoglutarate aminotransferase | 2-Oxoglutarate + L-Cysteine ⇌ L-Glutamate + Mercaptopyruvate | cytosol | 2.6.1.1 | NODE_23_length_30462_cov_14.900444_18678_17551 | -
L-Cysteate:2-oxoglutarate aminotransferase | 2-Oxoglutarate + L-Cysteate ⇌ L-Glutamate + 3-Sulfopyruvate | cytosol | 2.6.1.1 | NODE_23_length_30462_cov_14.900444_18678_17551 | -
3-Sulfino-L-alanine:2-oxoglutarate aminotransferase | 2-Oxoglutarate + 3-Sulfinoalanine ⇌ L-Glutamate + 3-Sulfinopyruvate | cytosol | 2.6.1.1 | NODE_23_length_30462_cov_14.900444_18678_17551 | -
L-erythro-4-Hydroxyglutamate:2-oxoglutarate aminotransferase | 2-Oxoglutarate + (2S,4R)-2-amino-4-hydroxypentanedioate ⇌ L-Glutamate + (2R)-2-hydroxy-4-oxopentanedioate | cytosol | 2.6.1.1 | NODE_23_length_30462_cov_14.900444_18678_17551 | -